Glycerophospholipid metabolism - Actinoplanes sp. N902-109
KEGG pathway actn00564
Organism: Actinoplanes sp. N902-109 (Prokaryotes > Bacteria > Actinomycetota > Actinoplanes)
The steps and any description are KEGG's general ones. This genome's genes are matched to them by orthology.
Class: Metabolism > Lipid metabolism

[Phosphatidylethanolamine (PE) biosynthesis, PA => PS => PE (module M00093, complete in this genome)]
1) Phosphatidate => CDP-diacylglycerol. CTP + Phosphatidate <=> Diphosphate + CDP-diacylglycerol (R01799, EC 2.7.7.41). Catalysed by phosphatidate cytidylyltransferase: cdsA (L083_6849).
2) CDP-diacylglycerol => Phosphatidylserine. CDP-diacylglycerol + L-Serine <=> CMP + Phosphatidylserine (R01800, EC 2.7.8.8). Catalysed by CDP-diacylglycerol---serine O-phosphatidyltransferase: pssA (L083_1029).
3) Phosphatidylserine => Phosphatidylethanolamine. Phosphatidylserine <=> Phosphatidylethanolamine + CO2 (R02055, EC 4.1.1.65). Catalysed by phosphatidylserine decarboxylase: psd (L083_1030).

[Further reactions]
1,2-Diacyl-sn-glycerol => Phosphatidate. ATP + 1,2-Diacyl-sn-glycerol <=> ADP + Phosphatidate (R02240, EC 2.7.1.107). Catalysed by diacylglycerol kinase (ATP): L083_5052.
Phosphatidylcholine => Choline phosphate + 1,2-Diacyl-sn-glycerol. Phosphatidylcholine + H2O <=> 1,2-Diacyl-sn-glycerol + Choline phosphate (R01312, EC 3.1.4.3). Catalysed by phospholipase C: plcN (L083_0276).
sn-Glycero-3-phosphocholine => sn-Glycerol 3-phosphate + Choline. sn-Glycero-3-phosphocholine + H2O <=> Choline + sn-Glycerol 3-phosphate (R01030, EC 3.1.4.46). Catalysed by glycerophosphoryl diester phosphodiesterase: L083_3905, glpQ (L083_5262), L083_8123.
sn-Glycerol 3-phosphate <=> Glycerone phosphate. sn-Glycerol 3-phosphate + NAD+ <=> Glycerone phosphate + NADH + H+ (R00842, EC 1.1.1.94). Catalysed by glycerol-3-phosphate dehydrogenase (NAD(P)+): gpsA (L083_6928).
1-Acyl-sn-glycerol 3-phosphate => Phosphatidate. Phosphatidate + CoA <=> 1-Acyl-sn-glycerol 3-phosphate + Acyl-CoA (R02241, EC 2.3.1.51). Catalysed by 1-acyl-sn-glycerol-3-phosphate acyltransferase: L083_1512, L083_1928, L083_4280.
Glycerone phosphate => sn-Glycerol 1-phosphate. sn-Glycerol 1-phosphate + NAD+ <=> Glycerone phosphate + NADH + H+ (R05679, EC 1.1.1.261). Catalysed by glycerol-1-phosphate dehydrogenase [NAD(P)+]: gldA (L083_8085).
Glycerone phosphate => sn-Glycerol 1-phosphate. sn-Glycerol 1-phosphate + NADP+ <=> Glycerone phosphate + NADPH + H+ (R05680, EC 1.1.1.261). Catalysed by glycerol-1-phosphate dehydrogenase [NAD(P)+]: gldA.
sn-Glycerol 3-phosphate <=> Glycerone phosphate. sn-Glycerol 3-phosphate + NADP+ <=> Glycerone phosphate + NADPH + H+ (R00844, EC 1.1.1.94). Catalysed by glycerol-3-phosphate dehydrogenase (NAD(P)+): gpsA.
sn-Glycerol 3-phosphate <=> Glycerone phosphate. sn-Glycerol 3-phosphate + FAD <=> Glycerone phosphate + FADH2 (R00848, EC 1.1.5.3). Catalysed by glycerol-3-phosphate dehydrogenase: glpD (L083_5273), L083_7781.
Phosphatidylethanolamine => Ethanolamine phosphate + 1,2-Diacyl-sn-glycerol. Phosphatidylethanolamine + H2O <=> 1,2-Diacyl-sn-glycerol + Ethanolamine phosphate (R02052, EC 3.1.4.3). Catalysed by phospholipase C: plcN.
sn-Glycero-3-phosphoethanolamine => Ethanolamine + sn-Glycerol 3-phosphate. sn-Glycero-3-phosphoethanolamine + H2O <=> Ethanolamine + sn-Glycerol 3-phosphate (R01470, EC 3.1.4.46). Catalysed by glycerophosphoryl diester phosphodiesterase: L083_3905, glpQ, L083_8123.
CDP-diacylglycerol => Phosphatidylglycerophosphate. CDP-diacylglycerol + sn-Glycerol 3-phosphate <=> CMP + Phosphatidylglycerophosphate (R01801, EC 2.7.8.5). Catalysed by CDP-diacylglycerol---glycerol-3-phosphate 3-phosphatidyltransferase: L083_1957, L083_6076, L083_6781.
Phosphatidylglycerol => 1,2-Diacyl-sn-glycerol + 1,2-Diacyl-sn-glycerol. Phosphatidylglycerol + H2O <=> 1,2-Diacyl-sn-glycerol + sn-Glycerol 3-phosphate (R02027, EC 3.1.4.3). Catalysed by phospholipase C: plcN.
CDP-diacylglycerol + Phosphatidylglycerol => Cardiolipin. Phosphatidylglycerol + CDP-diacylglycerol <=> Cardiolipin + CMP (R02030, EC 2.7.8.41). Catalysed by cardiolipin synthase (CMP-forming): pgsA (L083_4030).

[Modules complete in this genome]
Phosphatidylethanolamine (PE) biosynthesis, PA => PS => PE (M00093)
